One subsystem of EColiGenomeScale (ECGS) (klamt-lab/CommModelPy), a genome-scale metabolic model of an organism or community that the file does not name: 7 reactions.
The model file names no subsystems; reactions are grouped by the subsystem or pathway that their identifiers have in BiGG, VMH, KEGG or MetaCyc, so a group may be only a fragment of its pathway.

- L-Alanine [periplasm] + H+ [periplasm] <-> L-Alanine [cytosol] + H+ [cytosol]. ALAt2rpp, no gene assigned.
- L-Aspartate [periplasm] + H+ [periplasm] <-> L-Aspartate [cytosol] + H+ [cytosol]. ASPt2rpp, no gene assigned.
- Cytidine [periplasm] + H+ [periplasm] <-> Cytidine [cytosol] + H+ [cytosol]. CYTDt2rpp, no gene assigned.
- Glycine [periplasm] + H+ [periplasm] <-> Glycine [cytosol] + H+ [cytosol]. GLYt2rpp, no gene assigned.
- H+ [periplasm] + Thymidine [periplasm] <-> H+ [cytosol] + Thymidine [cytosol]. THMDt2rpp, no gene assigned.
- H+ [periplasm] + Uracil [periplasm] <-> H+ [cytosol] + Uracil [cytosol]. URAt2rpp, no gene assigned.
- H+ [periplasm] + Uridine [periplasm] <-> H+ [cytosol] + Uridine [cytosol]. URIt2rpp, no gene assigned.

Subsystem: Transport, periplasmatic